Pathway: Metabolic pathways - Paucilactobacillus oligofermentans (part 1 of 3)
KEGG pathway lol01100
Organism: Paucilactobacillus oligofermentans (Prokaryotes > Bacteria > Bacilli > Paucilactobacillus)
Genes are placed on KEGG's reference pathway by orthology. The organism may not use every step.
Class: Pathway map

## Pentose phosphate pathway (Pentose phosphate cycle) (module M00004, complete in this genome)
Step 1: beta-D-Glucose 6-phosphate <=> D-Glucono-1,5-lactone 6-phosphate. beta-D-Glucose 6-phosphate + NADP+ <=> D-Glucono-1,5-lactone 6-phosphate + NADPH + H+ (R02736, EC 1.1.1.363, 1.1.1.49). Catalysed by glucose-6-phosphate 1-dehydrogenase: zwf (LACOL_0233). Alternatively: beta-D-Glucose 6-phosphate + NAD+ <=> D-Glucono-1,5-lactone 6-phosphate + NADH + H+ (R10907, EC 1.1.1.363). Catalysed by glucose-6-phosphate 1-dehydrogenase: zwf.
Step 2: D-Glucono-1,5-lactone 6-phosphate <=> 6-Phospho-D-gluconate. D-Glucono-1,5-lactone 6-phosphate + H2O <=> 6-Phospho-D-gluconate (R02035, EC 3.1.1.31). Catalysed by 6-phosphogluconolactonase: pgl (LACOL_1199).
Step 3: 6-Phospho-D-gluconate <=> D-Ribulose 5-phosphate. 6-Phospho-D-gluconate + NADP+ <=> D-Ribulose 5-phosphate + CO2 + NADPH + H+ (R01528, EC 1.1.1.44). Catalysed by 6-phosphogluconate dehydrogenase: gnd (LACOL_0230), yqeC (LACOL_0240). Alternatively: 6-Phospho-D-gluconate + NAD+ <=> D-Ribulose 5-phosphate + CO2 + NADH + H+ (R10221, EC 1.1.1.343). Catalysed by 6-phosphogluconate dehydrogenase: gnd, yqeC.
Step 4: D-Ribulose 5-phosphate <=> D-Xylulose 5-phosphate (R01529, EC 5.1.3.1). Catalysed by ribulose-phosphate 3-epimerase: rpe (LACOL_0871).
Step 5: From the product of step 3: D-Ribulose 5-phosphate <=> D-Ribose 5-phosphate. D-Ribose 5-phosphate <=> D-Ribulose 5-phosphate (R01056, EC 5.3.1.6). Catalysed by ribose 5-phosphate isomerase A: rpiA1 (LACOL_0443), rpiA2 (LACOL_0619).
Step 6: D-Ribose 5-phosphate + D-Xylulose 5-phosphate <=> Sedoheptulose 7-phosphate + D-Glyceraldehyde 3-phosphate. Sedoheptulose 7-phosphate + D-Glyceraldehyde 3-phosphate <=> D-Ribose 5-phosphate + D-Xylulose 5-phosphate (R01641, EC 2.2.1.1). Catalysed by transketolase: tkt (LACOL_0637).
Step 7: Sedoheptulose 7-phosphate + D-Glyceraldehyde 3-phosphate <=> D-Erythrose 4-phosphate + D-Fructose 6-phosphate (R08575, EC 2.2.1.2). Catalysed by transaldolase: tal2 (LACOL_0967).
Step 8: D-Erythrose 4-phosphate + D-Xylulose 5-phosphate <=> D-Fructose 6-phosphate + D-Glyceraldehyde 3-phosphate. D-Fructose 6-phosphate + D-Glyceraldehyde 3-phosphate <=> D-Erythrose 4-phosphate + D-Xylulose 5-phosphate (R01067, EC 2.2.1.1). Catalysed by transketolase: tkt.
Step 9: D-Fructose 6-phosphate <=> alpha-D-Glucose 6-phosphate. alpha-D-Glucose 6-phosphate <=> D-Fructose 6-phosphate (R13199, EC 5.3.1.9). Catalysed by glucose-6-phosphate isomerase: pgi (LACOL_1335).
Step 10: alpha-D-Glucose 6-phosphate <=> beta-D-Glucose 6-phosphate (R02739, EC 5.3.1.9). Catalysed by glucose-6-phosphate isomerase: pgi.

## De novo purine biosynthesis, PRPP + glutamine => IMP (module M00048, complete in this genome)
Step 1: 5-Phospho-alpha-D-ribose 1-diphosphate + L-Glutamine <=> 5-Phosphoribosylamine. 5-Phosphoribosylamine + Diphosphate + L-Glutamate <=> L-Glutamine + 5-Phospho-alpha-D-ribose 1-diphosphate + H2O (R01072, EC 2.4.2.14). Catalysed by amidophosphoribosyltransferase: purF (LACOL_0300).
Step 2: 5-Phosphoribosylamine <=> 5'-Phosphoribosylglycinamide. ATP + 5-Phosphoribosylamine + Glycine <=> ADP + Orthophosphate + 5'-Phosphoribosylglycinamide (R04144, EC 6.3.4.13). Catalysed by phosphoribosylamine---glycine ligase: purD (LACOL_0304).
Step 3: 5'-Phosphoribosylglycinamide <=> 5'-Phosphoribosyl-N-formylglycinamide. 10-Formyltetrahydrofolate + 5'-Phosphoribosylglycinamide <=> Tetrahydrofolate + 5'-Phosphoribosyl-N-formylglycinamide (R04325, EC 2.1.2.2). Catalysed by phosphoribosylglycinamide formyltransferase 1: purN (LACOL_0302).
Step 4: 5'-Phosphoribosyl-N-formylglycinamide <=> 2-(Formamido)-N1-(5'-phosphoribosyl)acetamidine. ATP + 5'-Phosphoribosyl-N-formylglycinamide + L-Glutamine + H2O <=> ADP + Orthophosphate + 2-(Formamido)-N1-(5'-phosphoribosyl)acetamidine + L-Glutamate (R04463, EC 6.3.5.3). Catalysed by phosphoribosylformylglycinamidine synthase subunit PurS: purS (LACOL_0297); phosphoribosylformylglycinamidine synthase subunit PurQ / glutaminase: purQ (LACOL_0298); phosphoribosylformylglycinamidine synthase subunit PurL: purL (LACOL_0299).
Step 5: 2-(Formamido)-N1-(5'-phosphoribosyl)acetamidine <=> Aminoimidazole ribotide. ATP + 2-(Formamido)-N1-(5'-phosphoribosyl)acetamidine <=> ADP + Orthophosphate + Aminoimidazole ribotide (R04208, EC 6.3.3.1). Catalysed by phosphoribosylformylglycinamidine cyclo-ligase: purM (LACOL_0301).
Step 6: Aminoimidazole ribotide <=> 5-Carboxyamino-1-(5-phospho-D-ribosyl)imidazole. ATP + Aminoimidazole ribotide + HCO3- <=> ADP + Orthophosphate + 5-Carboxyamino-1-(5-phospho-D-ribosyl)imidazole (R07404, EC 6.3.4.18). Catalysed by 5-(carboxyamino)imidazole ribonucleotide synthase: purK (LACOL_0295), LACOL_0527.
Step 7: 5-Carboxyamino-1-(5-phospho-D-ribosyl)imidazole <=> 1-(5-Phospho-D-ribosyl)-5-amino-4-imidazolecarboxylate (R07405, EC 5.4.99.18). Catalysed by 5-(carboxyamino)imidazole ribonucleotide mutase: purE (LACOL_0294).
Step 8: 1-(5-Phospho-D-ribosyl)-5-amino-4-imidazolecarboxylate <=> 1-(5'-Phosphoribosyl)-5-amino-4-(N-succinocarboxamide)-imidazole. ATP + 1-(5-Phospho-D-ribosyl)-5-amino-4-imidazolecarboxylate + L-Aspartate <=> ADP + Orthophosphate + 1-(5'-Phosphoribosyl)-5-amino-4-(N-succinocarboxamide)-imidazole (R04591, EC 6.3.2.6). Catalysed by phosphoribosylaminoimidazole-succinocarboxamide synthase: purC (LACOL_0296).
Step 9: 1-(5'-Phosphoribosyl)-5-amino-4-(N-succinocarboxamide)-imidazole <=> 1-(5'-Phosphoribosyl)-5-amino-4-imidazolecarboxamide. 1-(5'-Phosphoribosyl)-5-amino-4-(N-succinocarboxamide)-imidazole <=> Fumarate + 1-(5'-Phosphoribosyl)-5-amino-4-imidazolecarboxamide (R04559, EC 4.3.2.2). Catalysed by adenylosuccinate lyase: purB (LACOL_1686).
Step 10: 1-(5'-Phosphoribosyl)-5-amino-4-imidazolecarboxamide <=> 1-(5'-Phosphoribosyl)-5-formamido-4-imidazolecarboxamide. 10-Formyltetrahydrofolate + 1-(5'-Phosphoribosyl)-5-amino-4-imidazolecarboxamide <=> Tetrahydrofolate + 1-(5'-Phosphoribosyl)-5-formamido-4-imidazolecarboxamide (R04560, EC 2.1.2.3). Catalysed by phosphoribosylaminoimidazolecarboxamide formyltransferase / IMP cyclohydrolase: purH (LACOL_0303).
Step 11: 1-(5'-Phosphoribosyl)-5-formamido-4-imidazolecarboxamide <=> IMP. IMP + H2O <=> 1-(5'-Phosphoribosyl)-5-formamido-4-imidazolecarboxamide (R01127, EC 3.5.4.10). Catalysed by phosphoribosylaminoimidazolecarboxamide formyltransferase / IMP cyclohydrolase: purH.

## Lysine biosynthesis, acetyl-DAP pathway, aspartate => lysine (module M00525, complete in this genome)
Step 1: L-Aspartate <=> 4-Phospho-L-aspartate. ATP + L-Aspartate <=> ADP + 4-Phospho-L-aspartate (R00480, EC 2.7.2.4). Catalysed by aspartate kinase: LACOL_1266.
Step 2: 4-Phospho-L-aspartate <=> L-Aspartate 4-semialdehyde. L-Aspartate 4-semialdehyde + Orthophosphate + NADP+ <=> 4-Phospho-L-aspartate + NADPH + H+ (R02291, EC 1.2.1.11). Catalysed by aspartate-semialdehyde dehydrogenase: LACOL_0063, LACOL_0333.
Step 3: L-Aspartate 4-semialdehyde <=> (2S,4S)-4-Hydroxy-2,3,4,5-tetrahydrodipicolinate. L-Aspartate 4-semialdehyde + Pyruvate <=> (2S,4S)-4-Hydroxy-2,3,4,5-tetrahydrodipicolinate + H2O (R10147, EC 4.3.3.7). Catalysed by 4-hydroxy-tetrahydrodipicolinate synthase: LACOL_1134.
Step 4: (2S,4S)-4-Hydroxy-2,3,4,5-tetrahydrodipicolinate <=> 2,3,4,5-Tetrahydrodipicolinate. 2,3,4,5-Tetrahydrodipicolinate + NAD+ + H2O <=> (2S,4S)-4-Hydroxy-2,3,4,5-tetrahydrodipicolinate + NADH + H+ (R04198, EC 1.17.1.8). Catalysed by 4-hydroxy-tetrahydrodipicolinate reductase: LACOL_0949. Alternatively: 2,3,4,5-Tetrahydrodipicolinate + NADP+ + H2O <=> (2S,4S)-4-Hydroxy-2,3,4,5-tetrahydrodipicolinate + NADPH + H+ (R04199, EC 1.17.1.8). Catalysed by 4-hydroxy-tetrahydrodipicolinate reductase: LACOL_0949.
Step 5: 2,3,4,5-Tetrahydrodipicolinate <=> N-Acetyl-L-2-amino-6-oxopimelate. 2,3,4,5-Tetrahydrodipicolinate + Acetyl-CoA + H2O <=> N-Acetyl-L-2-amino-6-oxopimelate + CoA (R04364, EC 2.3.1.89). Catalysed by tetrahydrodipicolinate N-acetyltransferase: LACOL_1233.
Step 6: N-Acetyl-L-2-amino-6-oxopimelate <=> N6-Acetyl-LL-2,6-diaminoheptanedioate. N6-Acetyl-LL-2,6-diaminoheptanedioate + 2-Oxoglutarate <=> N-Acetyl-L-2-amino-6-oxopimelate + L-Glutamate (R04467, EC 2.6.1.-). Catalysed by aminotransferase: LACOL_0394, LACOL_0623.
Step 7: N6-Acetyl-LL-2,6-diaminoheptanedioate <=> LL-2,6-Diaminoheptanedioate. N6-Acetyl-LL-2,6-diaminoheptanedioate + H2O <=> Acetate + LL-2,6-Diaminoheptanedioate (R02733, EC 3.5.1.47). Catalysed by N-acetyldiaminopimelate deacetylase: LACOL_1232.
Step 8: LL-2,6-Diaminoheptanedioate <=> meso-2,6-Diaminoheptanedioate (R02735, EC 5.1.1.7). Catalysed by diaminopimelate epimerase: LACOL_1175.
Step 9: meso-2,6-Diaminoheptanedioate <=> L-Lysine. meso-2,6-Diaminoheptanedioate <=> L-Lysine + CO2 (R00451, EC 4.1.1.20). Catalysed by diaminopimelate decarboxylase: lysA (LACOL_0891).

## Deoxyribonucleotide biosynthesis, ADP/GDP/CDP/UDP => dATP/dGTP/dCTP/dUTP (module M00053, complete in this genome)
Step 1: ADP <=> dADP. dADP + Thioredoxin disulfide + H2O <=> Thioredoxin + ADP (R02017, EC 1.17.4.1). Catalysed by ribonucleoside-diphosphate reductase alpha chain: nrdE (LACOL_1426); ribonucleoside-diphosphate reductase beta chain: nrdF (LACOL_1427).
Step 2: dADP <=> dATP. ATP + dADP <=> ADP + dATP (R01137, EC 2.7.4.6). Catalysed by nucleoside-diphosphate kinase: ndk (LACOL_1579).
Step 3: New starting compound: GDP <=> dGDP. dGDP + Thioredoxin disulfide + H2O <=> GDP + Thioredoxin (R02019, EC 1.17.4.1). Catalysed by ribonucleoside-diphosphate reductase alpha chain: nrdE; ribonucleoside-diphosphate reductase beta chain: nrdF.
Step 4: dGDP <=> dGTP. ATP + dGDP <=> ADP + dGTP (R01857, EC 2.7.4.6). Catalysed by nucleoside-diphosphate kinase: ndk.
Step 5: New starting compound: CDP <=> dCDP. dCDP + Thioredoxin disulfide + H2O <=> Thioredoxin + CDP (R02024, EC 1.17.4.1). Catalysed by ribonucleoside-diphosphate reductase alpha chain: nrdE; ribonucleoside-diphosphate reductase beta chain: nrdF.
Step 6: dCDP <=> dCTP. ATP + dCDP <=> ADP + dCTP (R02326, EC 2.7.4.6). Catalysed by nucleoside-diphosphate kinase: ndk.
Step 7: New starting compound: UDP <=> dUDP. dUDP + Thioredoxin disulfide + H2O <=> Thioredoxin + UDP (R02018, EC 1.17.4.1). Catalysed by ribonucleoside-diphosphate reductase alpha chain: nrdE; ribonucleoside-diphosphate reductase beta chain: nrdF.
Step 8: dUDP <=> dUTP. ATP + dUDP <=> ADP + dUTP (R02331, EC 2.7.4.6). Catalysed by nucleoside-diphosphate kinase: ndk.

## UDP-MurNAc biosynthesis, Fru-6P => UDP-MurNAc (module M00995, complete in this genome)
Step 1: D-Fructose 6-phosphate <=> D-Glucosamine 6-phosphate. L-Glutamine + D-Fructose 6-phosphate <=> L-Glutamate + D-Glucosamine 6-phosphate (R00768, EC 2.6.1.16). Catalysed by glutamine---fructose-6-phosphate transaminase (isomerizing): glmS (LACOL_1351).
Step 2: D-Glucosamine 6-phosphate <=> alpha-D-Glucosamine 1-phosphate. alpha-D-Glucosamine 1-phosphate <=> D-Glucosamine 6-phosphate (R02060, EC 5.4.2.10). Catalysed by phosphoglucosamine mutase: glmM (LACOL_1352).
Step 3: alpha-D-Glucosamine 1-phosphate <=> N-Acetyl-alpha-D-glucosamine 1-phosphate. Acetyl-CoA + alpha-D-Glucosamine 1-phosphate <=> CoA + N-Acetyl-alpha-D-glucosamine 1-phosphate (R05332, EC 2.3.1.157). Catalysed by bifunctional UDP-N-acetylglucosamine pyrophosphorylase / glucosamine-1-phosphate N-acetyltransferase: glmU (LACOL_1540).
Step 4: N-Acetyl-alpha-D-glucosamine 1-phosphate <=> UDP-N-acetyl-alpha-D-glucosamine. UTP + N-Acetyl-alpha-D-glucosamine 1-phosphate <=> Diphosphate + UDP-N-acetyl-alpha-D-glucosamine (R00416, EC 2.7.7.23). Catalysed by bifunctional UDP-N-acetylglucosamine pyrophosphorylase / glucosamine-1-phosphate N-acetyltransferase: glmU.
Step 5: UDP-N-acetyl-alpha-D-glucosamine <=> UDP-N-acetyl-3-(1-carboxyvinyl)-D-glucosamine. Phosphoenolpyruvate + UDP-N-acetyl-alpha-D-glucosamine <=> UDP-N-acetyl-3-(1-carboxyvinyl)-D-glucosamine + Orthophosphate (R00660, EC 2.5.1.7). Catalysed by UDP-N-acetylglucosamine 1-carboxyvinyltransferase: LACOL_1300, LACOL_1530.
Step 6: UDP-N-acetyl-3-(1-carboxyvinyl)-D-glucosamine <=> UDP-N-acetylmuramate. UDP-N-acetylmuramate + NAD+ <=> UDP-N-acetyl-3-(1-carboxyvinyl)-D-glucosamine + NADH + H+ (R03191, EC 1.3.1.98). Catalysed by UDP-N-acetylmuramate dehydrogenase: LACOL_1357. Alternatively: UDP-N-acetylmuramate + NADP+ <=> UDP-N-acetyl-3-(1-carboxyvinyl)-D-glucosamine + NADPH + H+ (R03192, EC 1.3.1.98). Catalysed by UDP-N-acetylmuramate dehydrogenase: LACOL_1357.

## Glycolysis, core module involving three-carbon compounds (module M00002, complete in this genome)
Step 1: Glycerone phosphate <=> D-Glyceraldehyde 3-phosphate. D-Glyceraldehyde 3-phosphate <=> Glycerone phosphate (R01015, EC 5.3.1.1). Catalysed by triosephosphate isomerase (TIM): LACOL_1370.
Step 2: D-Glyceraldehyde 3-phosphate <=> 3-Phospho-D-glyceroyl phosphate. D-Glyceraldehyde 3-phosphate + Orthophosphate + NAD+ <=> 3-Phospho-D-glyceroyl phosphate + NADH + H+ (R01061, EC 1.2.1.12). Catalysed by glyceraldehyde 3-phosphate dehydrogenase (phosphorylating): LACOL_1372.
Step 3: 3-Phospho-D-glyceroyl phosphate <=> 3-Phospho-D-glycerate. ATP + 3-Phospho-D-glycerate <=> ADP + 3-Phospho-D-glyceroyl phosphate (R01512, EC 2.7.2.3). Catalysed by phosphoglycerate kinase: LACOL_1371.
Step 4: 3-Phospho-D-glycerate <=> 2-Phospho-D-glycerate. 2-Phospho-D-glycerate <=> 3-Phospho-D-glycerate (R01518, EC 5.4.2.11). Catalysed by 2,3-bisphosphoglycerate-dependent phosphoglycerate mutase: gpmA3 (LACOL_1447), gpmA4 (LACOL_1583).
Step 5: 2-Phospho-D-glycerate <=> Phosphoenolpyruvate. 2-Phospho-D-glycerate <=> Phosphoenolpyruvate + H2O (R00658, EC 4.2.1.11). Catalysed by enolase 1/2/3: LACOL_1368.
Step 6: Phosphoenolpyruvate <=> Pyruvate. ATP + Pyruvate <=> ADP + Phosphoenolpyruvate (R00200, EC 2.7.1.40). Catalysed by pyruvate kinase: LACOL_0966.

## Threonine biosynthesis, aspartate => homoserine => threonine (module M00018, complete in this genome)
Step 1: L-Aspartate <=> 4-Phospho-L-aspartate. Reaction R00480 (LACOL_1266), as in step 1 of module M00525.
Step 2: 4-Phospho-L-aspartate <=> L-Aspartate 4-semialdehyde. Reaction R02291 (LACOL_0063, LACOL_0333), as in step 2 of module M00525.
Step 3: L-Aspartate 4-semialdehyde <=> L-Homoserine. L-Homoserine + NAD+ <=> L-Aspartate 4-semialdehyde + NADH + H+ (R01773, EC 1.1.1.3). Catalysed by homoserine dehydrogenase: LACOL_0368. Alternatively: L-Homoserine + NADP+ <=> L-Aspartate 4-semialdehyde + NADPH + H+ (R01775, EC 1.1.1.3). Catalysed by homoserine dehydrogenase: LACOL_0368.
Step 4: L-Homoserine <=> O-Phospho-L-homoserine. ATP + L-Homoserine <=> ADP + O-Phospho-L-homoserine (R01771, EC 2.7.1.39). Catalysed by homoserine kinase: LACOL_0367.
Step 5: O-Phospho-L-homoserine <=> L-Threonine. O-Phospho-L-homoserine + H2O <=> L-Threonine + Orthophosphate (R01466, EC 4.2.3.1). Catalysed by threonine synthase: LACOL_0369.

## Pyrimidine deoxyribonucleotide biosynthesis, UDP => dTTP (module M00938, complete in this genome)
Step 1: UDP <=> dUDP. Reaction R02018 (nrdE, nrdF), as in step 7 of module M00053.
Step 2: dUDP <=> dUTP. Reaction R02331 (ndk), as in step 8 of module M00053.
Step 3: dUTP <=> dUMP. dUTP + H2O <=> dUMP + Diphosphate (R02100, EC 3.6.1.23). Catalysed by dUTP diphosphatase: dut (LACOL_1444).
Step 4: dUMP <=> dTMP. dUMP + 5,10-Methylenetetrahydrofolate <=> Dihydrofolate + dTMP (R02101, EC 2.1.1.45). Catalysed by thymidylate synthase: thyA (LACOL_0946).
Step 5: dTMP <=> dTDP. ATP + dTMP <=> ADP + dTDP (R02094, EC 2.7.4.9). Catalysed by dTMP kinase: tmk (LACOL_1418).
Step 6: dTDP <=> dTTP. ATP + dTDP <=> ADP + dTTP (R02093, EC 2.7.4.6). Catalysed by nucleoside-diphosphate kinase: ndk.

## Guanine ribonucleotide biosynthesis, IMP => GDP,GTP (module M00050, complete in this genome)
Step 1: IMP <=> Xanthosine 5'-phosphate. IMP + NAD+ + H2O <=> Xanthosine 5'-phosphate + NADH + H+ (R01130, EC 1.1.1.205). Catalysed by IMP dehydrogenase: guaB (LACOL_1616).
Step 2: Xanthosine 5'-phosphate <=> GMP. ATP + Xanthosine 5'-phosphate + Ammonia <=> AMP + Diphosphate + GMP (R01230, EC 6.3.5.2). Catalysed by GMP synthase (glutamine-hydrolysing): guaA (LACOL_0414). Alternatively: ATP + Xanthosine 5'-phosphate + L-Glutamine + H2O <=> AMP + Diphosphate + GMP + L-Glutamate (R01231, EC 6.3.5.2). Catalysed by GMP synthase (glutamine-hydrolysing): guaA.
Step 3: GMP <=> GDP. ATP + GMP <=> ADP + GDP (R00332, EC 2.7.4.8). Catalysed by guanylate kinase: gmk2 (LACOL_0389), gmk1 (LACOL_0862).
Step 4: GDP <=> GTP. ATP + GDP <=> ADP + GTP (R00330, EC 2.7.4.6). Catalysed by nucleoside-diphosphate kinase: ndk.

## Pyrimidine ribonucleotide biosynthesis, UMP => UDP/UTP,CDP/CTP (module M00052, complete in this genome)
Step 1: UMP <=> UDP. ATP + UMP <=> ADP + UDP (R00158, EC 2.7.4.22). Catalysed by uridylate kinase: pyrH (LACOL_1073).
Step 2: UDP <=> UTP. ATP + UDP <=> ADP + UTP (R00156, EC 2.7.4.6). Catalysed by nucleoside-diphosphate kinase: ndk.
Step 3: UTP <=> CTP. ATP + UTP + Ammonia <=> ADP + Orthophosphate + CTP (R00571, EC 6.3.4.2). Catalysed by CTP synthase: pyrG (LACOL_1531). Alternatively: ATP + UTP + L-Glutamine + H2O <=> ADP + Orthophosphate + CTP + L-Glutamate (R00573, EC 6.3.4.2). Catalysed by CTP synthase: pyrG.
Step 4: CTP <=> CDP. ATP + CDP <=> ADP + CTP (R00570, EC 2.7.4.6). Catalysed by nucleoside-diphosphate kinase: ndk.

## Coenzyme A biosynthesis, pantothenate => CoA (module M00120, complete in this genome)
Step 1: Pantothenate <=> D-4'-Phosphopantothenate. ATP + Pantothenate <=> ADP + D-4'-Phosphopantothenate (R03018, EC 2.7.1.33). Catalysed by type I pantothenate kinase: LACOL_0413, LACOL_1475.
Step 2: D-4'-Phosphopantothenate <=> (R)-4'-Phosphopantothenoyl-L-cysteine. CTP + D-4'-Phosphopantothenate + L-Cysteine <=> CMP + Diphosphate + (R)-4'-Phosphopantothenoyl-L-cysteine (R04231, EC 6.3.2.5). Catalysed by phosphopantothenoylcysteine decarboxylase / phosphopantothenate---cysteine ligase: LACOL_0864.
Step 3: (R)-4'-Phosphopantothenoyl-L-cysteine <=> Pantetheine 4'-phosphate. (R)-4'-Phosphopantothenoyl-L-cysteine <=> Pantetheine 4'-phosphate + CO2 (R03269, EC 4.1.1.36). Catalysed by phosphopantothenoylcysteine decarboxylase / phosphopantothenate---cysteine ligase: LACOL_0864.
Step 4: Pantetheine 4'-phosphate <=> Dephospho-CoA. ATP + Pantetheine 4'-phosphate <=> Diphosphate + Dephospho-CoA (R03035, EC 2.7.7.3). Catalysed by pantetheine-phosphate adenylyltransferase: LACOL_1142.
Step 5: Dephospho-CoA <=> CoA. ATP + Dephospho-CoA <=> ADP + CoA (R00130, EC 2.7.1.24). Catalysed by dephospho-CoA kinase: LACOL_0742.

## Adenine ribonucleotide biosynthesis, IMP => ADP,ATP (module M00049, complete in this genome)
Step 1: IMP <=> N6-(1,2-Dicarboxyethyl)-AMP. GTP + IMP + L-Aspartate <=> GDP + Orthophosphate + N6-(1,2-Dicarboxyethyl)-AMP (R01135, EC 6.3.4.4). Catalysed by adenylosuccinate synthase: purA (LACOL_1687).
Step 2: N6-(1,2-Dicarboxyethyl)-AMP <=> AMP. N6-(1,2-Dicarboxyethyl)-AMP <=> Fumarate + AMP (R01083, EC 4.3.2.2). Catalysed by adenylosuccinate lyase: purB.
Step 3: AMP <=> ADP. ATP + AMP <=> 2 ADP (R00127, EC 2.7.4.3). Catalysed by adenylate kinase: LACOL_0506.
Step 4: ADP <=> ATP. ATP + NDP <=> ADP + Nucleoside triphosphate (R00331, EC 2.7.4.6). Catalysed by nucleoside-diphosphate kinase: ndk.

## C1-unit interconversion, prokaryotes (module M00140, complete in this genome)
Step 1: Tetrahydrofolate <=> 5,10-Methylenetetrahydrofolate. 5,10-Methylenetetrahydrofolate + Glycine + H2O <=> Tetrahydrofolate + L-Serine (R00945, EC 2.1.2.1). Catalysed by glycine hydroxymethyltransferase: LACOL_1314.
Step 2: 5,10-Methylenetetrahydrofolate <=> 5,10-Methenyltetrahydrofolate. 5,10-Methylenetetrahydrofolate + NADP+ <=> 5,10-Methenyltetrahydrofolate + NADPH (R01220, EC 1.5.1.5). Catalysed by methylenetetrahydrofolate dehydrogenase (NADP+) / methenyltetrahydrofolate cyclohydrolase: folD (LACOL_0850).
Step 3: 5,10-Methenyltetrahydrofolate <=> 10-Formyltetrahydrofolate. 5,10-Methenyltetrahydrofolate + H2O <=> 10-Formyltetrahydrofolate + H+ (R01655, EC 3.5.4.9). Catalysed by methylenetetrahydrofolate dehydrogenase (NADP+) / methenyltetrahydrofolate cyclohydrolase: folD.
Step 4: 10-Formyltetrahydrofolate <=> Tetrahydrofolate. Tetrahydrofolate + Formate + ATP <=> ADP + Orthophosphate + 10-Formyltetrahydrofolate (R00943, EC 6.3.4.3). Catalysed by formate--tetrahydrofolate ligase: LACOL_0912.

## Galactose degradation, Leloir pathway, galactose => alpha-D-glucose-1P (module M00632, complete in this genome)
Step 1: D-Galactose <=> alpha-D-Galactose (R10619, EC 5.1.3.3). Catalysed by aldose 1-epimerase: xylM (LACOL_0399).
Step 2: alpha-D-Galactose <=> alpha-D-Galactose 1-phosphate. ATP + alpha-D-Galactose <=> ADP + alpha-D-Galactose 1-phosphate (R01092, EC 2.7.1.6). Catalysed by galactokinase: galK (LACOL_0218).
Step 3: alpha-D-Galactose 1-phosphate + UDP-glucose <=> UDP-alpha-D-galactose + D-Glucose 1-phosphate. UDP-glucose + alpha-D-Galactose 1-phosphate <=> D-Glucose 1-phosphate + UDP-alpha-D-galactose (R00955, EC 2.7.7.12). Catalysed by UDPglucose--hexose-1-phosphate uridylyltransferase: galT (LACOL_0219).
Step 4: UDP-alpha-D-galactose <=> UDP-glucose. UDP-glucose <=> UDP-alpha-D-galactose (R00291, EC 5.1.3.2). Catalysed by UDP-glucose 4-epimerase: galE (LACOL_0717), LACOL_1412.

## dTDP-L-Rha biosynthesis, Glc-1P => dTDP-L-Rha (module M00793, complete in this genome)
Step 1: D-Glucose 1-phosphate <=> dTDP-glucose. dTTP + D-Glucose 1-phosphate <=> Diphosphate + dTDP-glucose (R02328, EC 2.7.7.24). Catalysed by glucose-1-phosphate thymidylyltransferase: LACOL_1597.
Step 2: dTDP-glucose <=> dTDP-4-oxo-6-deoxy-D-glucose. dTDP-glucose <=> dTDP-4-oxo-6-deoxy-D-glucose + H2O (R06513, EC 4.2.1.46). Catalysed by dTDP-glucose 4,6-dehydratase: LACOL_1595.
Step 3: dTDP-4-oxo-6-deoxy-D-glucose <=> dTDP-4-dehydro-beta-L-rhamnose (R06514, EC 5.1.3.13). Catalysed by dTDP-4-dehydrorhamnose 3,5-epimerase: LACOL_1596.
Step 4: dTDP-4-dehydro-beta-L-rhamnose <=> dTDP-L-rhamnose. dTDP-L-rhamnose + NADP+ <=> dTDP-4-dehydro-beta-L-rhamnose + NADPH + H+ (R02777, EC 1.1.1.133). Catalysed by dTDP-4-dehydrorhamnose reductase: LACOL_1594.

## Thiamine salvage pathway, HMP/HET => TMP (module M00899, complete in this genome)
Step 1: 5-(2-Hydroxyethyl)-4-methylthiazole <=> 4-Methyl-5-(2-phosphooxyethyl)thiazole. ATP + 5-(2-Hydroxyethyl)-4-methylthiazole <=> ADP + 4-Methyl-5-(2-phosphooxyethyl)thiazole (R04448, EC 2.7.1.50). Catalysed by hydroxyethylthiazole kinase: LACOL_1642.
Step 2: New starting compound: 4-Amino-5-hydroxymethyl-2-methylpyrimidine <=> 4-Amino-2-methyl-5-(phosphooxymethyl)pyrimidine. ATP + 4-Amino-5-hydroxymethyl-2-methylpyrimidine <=> ADP + 4-Amino-2-methyl-5-(phosphooxymethyl)pyrimidine (R03471, EC 2.7.1.49). Catalysed by hydroxymethylpyrimidine/phosphomethylpyrimidine kinase: LACOL_0078, LACOL_1641.
Step 3: 4-Amino-2-methyl-5-(phosphooxymethyl)pyrimidine <=> 4-Amino-5-hydroxymethyl-2-methylpyrimidine diphosphate. ATP + 4-Amino-2-methyl-5-(phosphooxymethyl)pyrimidine <=> ADP + 4-Amino-5-hydroxymethyl-2-methylpyrimidine diphosphate (R04509, EC 2.7.4.7). Catalysed by hydroxymethylpyrimidine/phosphomethylpyrimidine kinase: LACOL_0078, LACOL_1641.
Step 4: 4-Amino-5-hydroxymethyl-2-methylpyrimidine diphosphate + 4-Methyl-5-(2-phosphooxyethyl)thiazole <=> Thiamin monophosphate. 4-Amino-5-hydroxymethyl-2-methylpyrimidine diphosphate + 4-Methyl-5-(2-phosphooxyethyl)thiazole <=> Diphosphate + Thiamin monophosphate (R03223, EC 2.5.1.3). Catalysed by thiamine-phosphate pyrophosphorylase: LACOL_1640.

## C10-C20 isoprenoid biosynthesis, bacteria (module M00364, complete in this genome)
Step 1: Dimethylallyl diphosphate + Isopentenyl diphosphate <=> Geranyl diphosphate. Dimethylallyl diphosphate + Isopentenyl diphosphate <=> Diphosphate + Geranyl diphosphate (R01658, EC 2.5.1.1). Catalysed by geranylgeranyl diphosphate synthase, type II: LACOL_0853.
Step 2: Geranyl diphosphate + Isopentenyl diphosphate <=> trans,trans-Farnesyl diphosphate. Geranyl diphosphate + Isopentenyl diphosphate <=> Diphosphate + trans,trans-Farnesyl diphosphate (R02003, EC 2.5.1.10). Catalysed by geranylgeranyl diphosphate synthase, type II: LACOL_0853.
Step 3: trans,trans-Farnesyl diphosphate + Isopentenyl diphosphate <=> Geranylgeranyl diphosphate. trans,trans-Farnesyl diphosphate + Isopentenyl diphosphate <=> Diphosphate + Geranylgeranyl diphosphate (R02061, EC 2.5.1.29). Catalysed by geranylgeranyl diphosphate synthase, type II: LACOL_0853.

## Proline biosynthesis, glutamate => proline (module M00015, complete in this genome)
Step 1: L-Glutamate <=> L-Glutamyl 5-phosphate. ATP + L-Glutamate <=> ADP + L-Glutamyl 5-phosphate (R00239, EC 2.7.2.11). Catalysed by glutamate 5-kinase: LACOL_0243.
Step 2: L-Glutamyl 5-phosphate <=> L-Glutamate 5-semialdehyde. L-Glutamate 5-semialdehyde + Orthophosphate + NADP+ <=> L-Glutamyl 5-phosphate + NADPH + H+ (R03313, EC 1.2.1.41). Catalysed by glutamate-5-semialdehyde dehydrogenase: LACOL_0244.
Step 3: L-Glutamate 5-semialdehyde <=> (S)-1-Pyrroline-5-carboxylate. L-Glutamate 5-semialdehyde <=> (S)-1-Pyrroline-5-carboxylate + H2O (R03314). Non-enzymatic.
Step 4: (S)-1-Pyrroline-5-carboxylate <=> L-Proline. L-Proline + NADP+ <=> (S)-1-Pyrroline-5-carboxylate + NADPH + H+ (R01251, EC 1.5.1.2). Catalysed by pyrroline-5-carboxylate reductase: LACOL_1464.

## UDP-Glc biosynthesis, Glc => UDP-Glc (module M00549, complete in this genome)
Step 1: alpha-D-Glucose <=> alpha-D-Glucose 6-phosphate. ATP + alpha-D-Glucose <=> ADP + alpha-D-Glucose 6-phosphate (R01786, EC 2.7.1.2). Catalysed by glucokinase: glcK (LACOL_0779).
Step 2: alpha-D-Glucose 6-phosphate <=> D-Glucose 1-phosphate. D-Glucose 1-phosphate <=> alpha-D-Glucose 6-phosphate (R00959, EC 5.4.2.2). Catalysed by phosphoglucomutase: LACOL_1387.
Step 3: D-Glucose 1-phosphate <=> UDP-glucose. UTP + D-Glucose 1-phosphate <=> Diphosphate + UDP-glucose (R00289, EC 2.7.7.9). Catalysed by UTP--glucose-1-phosphate uridylyltransferase: LACOL_1391.

## Arginine biosynthesis, ornithine => arginine (module M00844, complete in this genome)
Step 1: Carbamoyl phosphate + L-Ornithine <=> L-Citrulline. Carbamoyl phosphate + L-Ornithine <=> Orthophosphate + L-Citrulline (R01398, EC 2.1.3.3). Catalysed by ornithine carbamoyltransferase: arcB (LACOL_0129).
Step 2: L-Citrulline + L-Aspartate <=> N-(L-Arginino)succinate. ATP + L-Citrulline + L-Aspartate <=> AMP + Diphosphate + N-(L-Arginino)succinate (R01954, EC 6.3.4.5). Catalysed by argininosuccinate synthase: LACOL_1382.
Step 3: N-(L-Arginino)succinate <=> L-Arginine + Fumarate. N-(L-Arginino)succinate <=> Fumarate + L-Arginine (R01086, EC 4.3.2.1). Catalysed by argininosuccinate lyase: LACOL_1381.

## Cysteine biosynthesis, serine => cysteine (module M00021, complete in this genome)
Step 1: L-Serine <=> O-Acetyl-L-serine. L-Serine + Acetyl-CoA <=> O-Acetyl-L-serine + CoA (R00586, EC 2.3.1.30). Catalysed by serine O-acetyltransferase: LACOL_1548.
Step 2: O-Acetyl-L-serine + Hydrogen sulfide <=> L-Cysteine. O-Acetyl-L-serine + Hydrogen sulfide <=> L-Cysteine + Acetate (R00897, EC 2.5.1.47). Catalysed by cysteine synthase: cysK (LACOL_1550).

## Phosphate acetyltransferase-acetate kinase pathway, acetyl-CoA => acetate (module M00579, complete in this genome)
Step 1: Acetyl-CoA <=> Acetyl phosphate. Acetyl-CoA + Orthophosphate <=> CoA + Acetyl phosphate (R00230, EC 2.3.1.8). Catalysed by phosphate acetyltransferase: pta (LACOL_1361).
Step 2: Acetyl phosphate <=> Acetate. ATP + Acetate <=> ADP + Acetyl phosphate (R00315, EC 2.7.2.1). Catalysed by acetate kinase: ackA (LACOL_1217).

## Tetrahydrofolate biosynthesis, GTP => THF (module M00126, partly present)
Step 1: GTP <=> Formamidopyrimidine nucleoside triphosphate. GTP + H2O <=> Formamidopyrimidine nucleoside triphosphate (R00428, EC 3.5.4.16). Catalysed by GTP cyclohydrolase IA: LACOL_0680.
Step 2: Formamidopyrimidine nucleoside triphosphate <=> 2,5-Diaminopyrimidine nucleoside triphosphate. Formamidopyrimidine nucleoside triphosphate + H2O <=> 2,5-Diaminopyrimidine nucleoside triphosphate + Formate (R05046, EC 3.5.4.16). Catalysed by GTP cyclohydrolase IA: LACOL_0680.
Step 3: 2,5-Diaminopyrimidine nucleoside triphosphate <=> 2,5-Diamino-6-(5'-triphosphoryl-3',4'-trihydroxy-2'-oxopentyl)-amino-4-oxopyrimidine (R05048, EC 3.5.4.16). Catalysed by GTP cyclohydrolase IA: LACOL_0680.
Step 4: 2,5-Diamino-6-(5'-triphosphoryl-3',4'-trihydroxy-2'-oxopentyl)-amino-4-oxopyrimidine <=> 7,8-Dihydroneopterin 3'-triphosphate. 7,8-Dihydroneopterin 3'-triphosphate + H2O <=> 2,5-Diamino-6-(5'-triphosphoryl-3',4'-trihydroxy-2'-oxopentyl)-amino-4-oxopyrimidine (R04639, EC 3.5.4.16). Catalysed by GTP cyclohydrolase IA: LACOL_0680.
Step 5: 7,8-Dihydroneopterin 3'-triphosphate <=> Dihydroneopterin phosphate. Reaction R04638. No gene is listed for this step.
Step 6: Dihydroneopterin phosphate <=> 7,8-Dihydroneopterin. Reaction R04621. No gene is listed for this step.
Step 7: 7,8-Dihydroneopterin <=> 6-(Hydroxymethyl)-7,8-dihydropterin. 7,8-Dihydroneopterin <=> Glycolaldehyde + 6-(Hydroxymethyl)-7,8-dihydropterin (R03504, EC 4.1.2.25). Catalysed by 7,8-dihydroneopterin aldolase/epimerase/oxygenase: folB (LACOL_0678).
Step 8: 6-(Hydroxymethyl)-7,8-dihydropterin <=> 6-Hydroxymethyl-7,8-dihydropterin diphosphate. ATP + 6-(Hydroxymethyl)-7,8-dihydropterin <=> AMP + 6-Hydroxymethyl-7,8-dihydropterin diphosphate (R03503, EC 2.7.6.3). Catalysed by 2-amino-4-hydroxy-6-hydroxymethyldihydropteridine diphosphokinase: folK (LACOL_0679).
Step 9: From the product of step 7: 6-(Hydroxymethyl)-7,8-dihydropterin <=> Dihydropteroate. 6-(Hydroxymethyl)-7,8-dihydropterin + 4-Aminobenzoate <=> Dihydropteroate + H2O (R03066, EC 2.5.1.15). Catalysed by dihydropteroate synthase: LACOL_0683.
Step 10: From the product of step 8: 6-Hydroxymethyl-7,8-dihydropterin diphosphate <=> Dihydropteroate. 6-Hydroxymethyl-7,8-dihydropterin diphosphate + 4-Aminobenzoate <=> Diphosphate + Dihydropteroate (R03067, EC 2.5.1.15). Catalysed by dihydropteroate synthase: LACOL_0683.
Step 11: Dihydropteroate <=> Dihydrofolate. ATP + Dihydropteroate + L-Glutamate <=> ADP + Orthophosphate + Dihydrofolate (R02237, EC 6.3.2.12, 6.3.2.17). Catalysed by dihydrofolate synthase / folylpolyglutamate synthase: LACOL_0681, LACOL_1275.
Step 12: Dihydrofolate <=> Tetrahydrofolate. Tetrahydrofolate + NAD+ <=> Dihydrofolate + NADH + H+ (R00936, EC 1.5.1.3). Catalysed by dihydrofolate reductase: LACOL_0945. Alternatively: Tetrahydrofolate + NADP+ <=> Dihydrofolate + NADPH + H+ (R00939, EC 1.5.1.3). Catalysed by dihydrofolate reductase: LACOL_0945.

## De novo pyrimidine biosynthesis, glutamine (+ PRPP) => UMP (module M00051, partly present)
Step 1: L-Glutamine <=> Carbamoyl phosphate. 2 ATP + L-Glutamine + HCO3- + H2O <=> 2 ADP + Orthophosphate + L-Glutamate + Carbamoyl phosphate (R00575, EC 6.3.5.5). Catalysed by carbamoyl-phosphate synthase large subunit: carB (LACOL_0916), pyrAB (LACOL_1663); carbamoyl-phosphate synthase small subunit: carA (LACOL_0915), pyrAA (LACOL_1664).
Step 2: Carbamoyl phosphate <=> N-Carbamoyl-L-aspartate. Carbamoyl phosphate + L-Aspartate <=> Orthophosphate + N-Carbamoyl-L-aspartate (R01397, EC 2.1.3.2). Catalysed by aspartate carbamoyltransferase catalytic subunit: pyrB (LACOL_1666).
Step 3: N-Carbamoyl-L-aspartate <=> (S)-Dihydroorotate. (S)-Dihydroorotate + H2O <=> N-Carbamoyl-L-aspartate (R01993, EC 3.5.2.3). Catalysed by dihydroorotase: pyrC (LACOL_1665).
Step 4: (S)-Dihydroorotate <=> Orotate. (S)-Dihydroorotate + NAD+ <=> Orotate + H+ + NADH (R01869, EC 1.3.1.14). Catalysed by dihydroorotate dehydrogenase (NAD+) catalytic subunit: pyrDA (LACOL_1662).
Step 5: Orotate + 5-Phospho-alpha-D-ribose 1-diphosphate <=> Orotidine 5'-phosphate. Orotidine 5'-phosphate + Diphosphate <=> Orotate + 5-Phospho-alpha-D-ribose 1-diphosphate (R01870, EC 2.4.2.10). Catalysed by orotate phosphoribosyltransferase: pyrE (LACOL_1660).
Step 6: Orotidine 5'-phosphate <=> UMP. Orotidine 5'-phosphate <=> UMP + CO2 (R00965, EC 4.1.1.23). Catalysed by orotidine-5'-phosphate decarboxylase: pyrF (LACOL_1661).

## C5 isoprenoid biosynthesis, mevalonate pathway (module M00095, partly present)
Step 1: Acetyl-CoA <=> Acetoacetyl-CoA. Reaction R00238. No gene is listed for this step.
Step 2: Acetoacetyl-CoA + Acetyl-CoA <=> (S)-3-Hydroxy-3-methylglutaryl-CoA. (S)-3-Hydroxy-3-methylglutaryl-CoA + CoA <=> Acetyl-CoA + H2O + Acetoacetyl-CoA (R01978, EC 2.3.3.10). Catalysed by hydroxymethylglutaryl-CoA synthase: LACOL_1083.
Step 3: (S)-3-Hydroxy-3-methylglutaryl-CoA <=> (R)-Mevalonate. Reaction R02082. No gene is listed for this step.
Step 4: (R)-Mevalonate <=> (R)-5-Phosphomevalonate. ATP + (R)-Mevalonate <=> ADP + (R)-5-Phosphomevalonate (R02245, EC 2.7.1.36). Catalysed by mevalonate kinase: mvk (LACOL_0898).
Step 5: (R)-5-Phosphomevalonate <=> (R)-5-Diphosphomevalonate. ATP + (R)-5-Phosphomevalonate <=> ADP + (R)-5-Diphosphomevalonate (R03245, EC 2.7.4.2). Catalysed by phosphomevalonate kinase: mvaK (LACOL_0896).
Step 6: (R)-5-Diphosphomevalonate <=> Isopentenyl diphosphate. ATP + (R)-5-Diphosphomevalonate <=> ADP + Orthophosphate + Isopentenyl diphosphate + CO2 (R01121, EC 4.1.1.33). Catalysed by diphosphomevalonate decarboxylase: mvaD (LACOL_0897).
Step 7: Isopentenyl diphosphate <=> Dimethylallyl diphosphate (R01123, EC 5.3.3.2). Catalysed by isopentenyl-diphosphate Delta-isomerase: fni (LACOL_0895).

## Ascorbate degradation, ascorbate => D-xylulose-5P (module M00550, partly present)
Step 1: Ascorbate <=> L-Ascorbate 6-phosphate. Protein N(pi)-phospho-L-histidine + Ascorbate <=> Protein histidine + L-Ascorbate 6-phosphate (R07671, EC 2.7.1.194). Catalysed by ascorbate PTS system EIIB component: ulaB (LACOL_0120); ascorbate PTS system EIIC component: ulaA (LACOL_0119).
Step 2: L-Ascorbate 6-phosphate <=> 3-Dehydro-L-gulonate 6-phosphate. L-Ascorbate 6-phosphate + H2O <=> 3-Dehydro-L-gulonate 6-phosphate (R07677, EC 3.1.1.-). Catalysed by L-ascorbate 6-phosphate lactonase: LACOL_0117.
Step 3: 3-Dehydro-L-gulonate 6-phosphate <=> L-Xylulose 5-phosphate. 3-Dehydro-L-gulonate 6-phosphate + H+ <=> L-Xylulose 5-phosphate + CO2 (R07125, EC 4.1.1.85). Catalysed by 3-dehydro-L-gulonate-6-phosphate decarboxylase: ulaD (LACOL_0121).
Step 4: L-Xylulose 5-phosphate <=> L-Ribulose 5-phosphate. L-Ribulose 5-phosphate <=> L-Xylulose 5-phosphate (R03244, EC 5.1.3.22). Catalysed by L-ribulose-5-phosphate 3-epimerase: ulaE2 (LACOL_0114), ulaE1 (LACOL_0122).
